A KEGG organism pathway
Organism: Astur gentilis (Northern goshawk) (Eukaryotes > Animals > Birds > Accipitriformes)
Genes are placed on KEGG's reference pathway by orthology. The organism may not use every step.
Only part of this genome's gene assignments is listed here.

[Reactions]
Sulfate => Adenylyl sulfate. ATP + Sulfate <=> Diphosphate + Adenylyl sulfate (R00529, EC 2.7.7.4). Catalysed by 3'-phosphoadenosine 5'-phosphosulfate synthase: PAPSS2 (126042671), PAPSS1 (126044985).
Adenylyl sulfate => 3'-Phosphoadenylyl sulfate. ATP + Adenylyl sulfate <=> ADP + 3'-Phosphoadenylyl sulfate (R00509, EC 2.7.1.25). Catalysed by 3'-phosphoadenosine 5'-phosphosulfate synthase: PAPSS2, PAPSS1.

The pathway described above: Sulfur cycle - Astur gentilis (Northern goshawk)
KEGG pathway agen01320
Class: Pathway map
